lane122s000606_bin.3.o (franciscozorrilla/soil_auxo): Cell Envelope Biosynthesis
Organism: an organism or community that the file does not name
39 reactions and 24 genes.
The model file names no subsystems; reactions are grouped by the subsystem or pathway that their identifiers have in BiGG, VMH, KEGG or MetaCyc, so a group may be only a fragment of its pathway.

1. D-alanine-D-alanine ligase (reversible), EC 6.3.2.4
   2 D-Alanine + ATP ⇌ ADP + D-Alanyl-D-alanine + H+ + Phosphate  (cytosol)
   Genes: k141_128179_flag_1_multi_5_0000_len_5860_7 or k141_166439_flag_1_multi_3_0000_len_8223_5 or k141_578982_flag_1_multi_2_0000_len_5248_1
   Rhea 11224, 11225; KEGG R01150; MetaNetX MNXR95678

2. UDP-N-acetylmuramoyl-L-alanyl-D-glutamyl-meso-2,6-diaminopimeloyl-D-alanyl-D-alanine synthetase, EC 6.3.2.10
   D-Alanyl-D-alanine + ATP + UDP-N-acetylmuramoyl-L-alanyl-D-gamma-glutamyl-meso-2,6-diaminopimelate → ADP + H+ + Phosphate + UDP-N-acetylmuramoyl-L-alanyl-D-glutamyl-meso-2,6-diaminopimeloyl-D-alanyl-D-alanine  (cytosol)
   Genes: k141_654524_flag_1_multi_2_0000_len_2046_4
   MetaNetX MNXR105094

3. Phospho-N-acetylmuramoyl-pentapeptide-transferase (meso-2,6-diaminopimelate), EC 2.7.8.13
   Undecaprenyl phosphate + UDP-N-acetylmuramoyl-L-alanyl-D-glutamyl-meso-2,6-diaminopimeloyl-D-alanyl-D-alanine → Undecaprenyl-diphospho-N-acetylmuramoyl-L-alanyl-D-glutamyl-meso-2,6-diaminopimeloyl-D-alanyl-D-alanine + UMP  (cytosol)
   Genes: k141_654524_flag_1_multi_2_0000_len_2046_3
   MetaNetX MNXR102373

4. UDP-N-acetylglucosamine-N-acetylmuramyl-(pentapeptide)pyrophosphoryl-undecaprenol N-acetylglucosamine transferase, EC 2.4.1.227
   UDP-N-acetyl-D-glucosamine + Undecaprenyl-diphospho-N-acetylmuramoyl-L-alanyl-D-glutamyl-meso-2,6-diaminopimeloyl-D-alanyl-D-alanine → H+ + Undecaprenyl-diphospho-N-acetylmuramoyl-(N-acetylglucosamine)-L-ala-D-glu-meso-2,6-diaminopimeloyl-D-ala-D-ala + UDP  (cytosol)
   Genes: k141_216954_flag_1_multi_3_0000_len_5959_8
   Rhea 31227, 31228; KEGG R05032, R06174; MetaNetX MNXR139325

5. Fatty-acyl-ACP hydrolase, EC 3.1.2.14
   H2O + Cis-tetradec-7-enoyl-[acyl-carrier protein] (n-C14:1) → Acyl carrier protein + H+ + Tetradecenoate (n-C14:1)  (cytosol)
   MetaNetX MNXR99093

6. Acyl-[acyl-carrier-protein] synthetase  (n-C16:1)
   Acyl carrier protein + ATP + Hexadecenoate (n-C16:1) → AMP + Cis-hexadec-9-enoyl-[acyl-carrier protein] (n-C16:1) + Diphosphate  (cytosol)
   Genes: k141_151607_flag_1_multi_1_0000_len_1727_2 or k141_343803_flag_1_multi_3_0000_len_3993_5
   MetaNetX MNXR95143

7. Acyl-[acyl-carrier-protein] synthetase  (n-C12:0), EC 6.2.1.
   Acyl carrier protein + ATP + Dodecanoate (n-C12:0) → AMP + Dodecanoyl-ACP (n-C12:0ACP) + Diphosphate  (cytosol)
   Genes: k141_151607_flag_1_multi_1_0000_len_1727_2 or k141_343803_flag_1_multi_3_0000_len_3993_5
   MetaNetX MNXR95146

8. Fatty-acid-CoA ligase (decanoate transport via vectoral Co-A coupling)
   ATP [cytosol] + Coenzyme A [cytosol] + Decanoate (n-C10:0) [periplasm] + H+ [periplasm] → AMP [cytosol] + Decanoyl-CoA (n-C10:0CoA) [cytosol] + H+ [cytosol] + Diphosphate [cytosol]
   Genes: k141_151607_flag_1_multi_1_0000_len_1727_2 or k141_217021_flag_1_multi_4_0000_len_1744_1 or k141_226158_flag_1_multi_3_0000_len_4835_3
   MetaNetX MNXR99142

9. Fatty-acid-CoA thioesterase (decanoate), EC 3.1.2.2
   Decanoyl-CoA (n-C10:0CoA) + H2O → Coenzyme A + Decanoate (n-C10:0) + H+  (cytosol)
   MetaNetX MNXR99127

10. Fatty-acid-CoA ligase (dodecanoate transport via vectoral Co-A coupling)
   ATP [cytosol] + Coenzyme A [cytosol] + Dodecanoate (n-C12:0) [periplasm] + H+ [periplasm] → AMP [cytosol] + Dodecanoyl-CoA (n-C12:0CoA) [cytosol] + H+ [cytosol] + Diphosphate [cytosol]
   Genes: k141_151607_flag_1_multi_1_0000_len_1727_2 or k141_217021_flag_1_multi_4_0000_len_1744_1 or k141_226158_flag_1_multi_3_0000_len_4835_3
   MetaNetX MNXR99144

11. Fatty-acid-CoA ligase (tetradecanoate transport via vectoral Co-A coupling)
   ATP [cytosol] + Coenzyme A [cytosol] + H+ [periplasm] + Tetradecanoate (n-C14:0) [periplasm] → AMP [cytosol] + H+ [cytosol] + Diphosphate [cytosol] + Tetradecanoyl-CoA (n-C14:0CoA) [cytosol]
   Genes: k141_151607_flag_1_multi_1_0000_len_1727_2 or k141_217021_flag_1_multi_4_0000_len_1744_1 or k141_226158_flag_1_multi_3_0000_len_4835_3
   MetaNetX MNXR99147

12. Fatty-acid-CoA thioesterase (tetradecanoate), EC 3.1.2.2
   H2O + Tetradecanoyl-CoA (n-C14:0CoA) → Coenzyme A + H+ + Tetradecanoate (n-C14:0)  (cytosol)
   MetaNetX MNXR99129

13. Fatty-acid-CoA ligase (tetradecenoate transport via vectoral Co-A coupling)
   ATP [cytosol] + Coenzyme A [cytosol] + H+ [periplasm] + Tetradecenoate (n-C14:1) [periplasm] → AMP [cytosol] + H+ [cytosol] + Diphosphate [cytosol] + Tetradecenoyl-CoA (n-C14:1CoA) [cytosol]
   Genes: k141_151607_flag_1_multi_1_0000_len_1727_2 or k141_217021_flag_1_multi_4_0000_len_1744_1 or k141_226158_flag_1_multi_3_0000_len_4835_3
   MetaNetX MNXR99149

14. Fatty-acid-CoA thioesterase (tetradecenoate)
   H2O + Tetradecenoyl-CoA (n-C14:1CoA) → Coenzyme A + H+ + Tetradecenoate (n-C14:1)  (cytosol)
   MetaNetX MNXR99130

15. Fatty-acid-CoA ligase (hexadecanoate transport via vectoral Co-A coupling)
   ATP [cytosol] + Coenzyme A [cytosol] + H+ [periplasm] + Hexadecanoate (n-C16:0) [periplasm] → AMP [cytosol] + H+ [cytosol] + Palmitoyl-CoA (n-C16:0CoA) [cytosol] + Diphosphate [cytosol]
   Genes: k141_151607_flag_1_multi_1_0000_len_1727_2 or k141_217021_flag_1_multi_4_0000_len_1744_1 or k141_226158_flag_1_multi_3_0000_len_4835_3
   Rhea 51716, 51717; MetaNetX MNXR99155

16. Fatty-acid-CoA thioesterase (hexadecanoate), EC 3.1.2.2, 3.1.2.22
   H2O + Palmitoyl-CoA (n-C16:0CoA) → Coenzyme A + H+ + Hexadecanoate (n-C16:0)  (cytosol)
   Rhea 16645, 16646; KEGG R01274; MetaNetX MNXR99131

17. Fatty-acid-CoA ligase (hexadecenoate transport via vectoral Co-A coupling)
   ATP [cytosol] + Coenzyme A [cytosol] + H+ [periplasm] + Hexadecenoate (n-C16:1) [periplasm] → AMP [cytosol] + H+ [cytosol] + Hexadecenoyl-CoA (n-C16:1CoA) [cytosol] + Diphosphate [cytosol]
   Genes: k141_151607_flag_1_multi_1_0000_len_1727_2 or k141_217021_flag_1_multi_4_0000_len_1744_1 or k141_226158_flag_1_multi_3_0000_len_4835_3
   MetaNetX MNXR99158

18. Fatty-acid-CoA thioesterase (hexadecenoate)
   H2O + Hexadecenoyl-CoA (n-C16:1CoA) → Coenzyme A + H+ + Hexadecenoate (n-C16:1)  (cytosol)
   MetaNetX MNXR99132

19. Fatty-acid-CoA ligase (octadecanoate transport via vectoral Co-A coupling)
   ATP [cytosol] + Coenzyme A [cytosol] + H+ [periplasm] + Octadecanoate (n-C18:0) [periplasm] → AMP [cytosol] + H+ [cytosol] + Diphosphate [cytosol] + Stearoyl-CoA (n-C18:0CoA) [cytosol]
   Genes: k141_151607_flag_1_multi_1_0000_len_1727_2 or k141_217021_flag_1_multi_4_0000_len_1744_1 or k141_226158_flag_1_multi_3_0000_len_4835_3
   Rhea 51720, 51721; MetaNetX MNXR99167

20. Fatty-acid-CoA ligase (octadecenoate transport via vectoral Co-A coupling)
   ATP [cytosol] + Coenzyme A [cytosol] + H+ [periplasm] + Octadecenoate (n-C18:1) [periplasm] → AMP [cytosol] + H+ [cytosol] + Octadecenoyl-CoA (n-C18:1CoA) [cytosol] + Diphosphate [cytosol]
   Genes: k141_151607_flag_1_multi_1_0000_len_1727_2 or k141_217021_flag_1_multi_4_0000_len_1744_1 or k141_226158_flag_1_multi_3_0000_len_4835_3
   MetaNetX MNXR99173

21. Fatty-acid-CoA thioesterase (octadecenoate)
   H2O + Octadecenoyl-CoA (n-C18:1CoA) → Coenzyme A + H+ + Octadecenoate (n-C18:1)  (cytosol)
   MetaNetX MNXR99134

22. Fatty-acid-CoA ligase (hexanoate transport via vectoral Co-A coupling)
   ATP [cytosol] + Coenzyme A [cytosol] + H+ [periplasm] + Hexanoate (n-C6:0) [periplasm] → AMP [cytosol] + H+ [cytosol] + Hexanoyl-CoA (n-C6:0CoA) [cytosol] + Diphosphate [cytosol]
   Genes: k141_151607_flag_1_multi_1_0000_len_1727_2 or k141_217021_flag_1_multi_4_0000_len_1744_1 or k141_226158_flag_1_multi_3_0000_len_4835_3
   MetaNetX MNXR99204

23. Fatty-acid-CoA ligase (octanoate transport via vectoral Co-A coupling)
   ATP [cytosol] + Coenzyme A [cytosol] + H+ [periplasm] + Octanoate (n-C8:0) [periplasm] → AMP [cytosol] + H+ [cytosol] + Octanoyl-CoA (n-C8:0CoA) [cytosol] + Diphosphate [cytosol]
   Genes: k141_151607_flag_1_multi_1_0000_len_1727_2 or k141_217021_flag_1_multi_4_0000_len_1744_1 or k141_226158_flag_1_multi_3_0000_len_4835_3
   Rhea 51824, 51825; MetaNetX MNXR99206

24. Fatty-acid-CoA thioesterase (octanoate)
   H2O + Octanoyl-CoA (n-C8:0CoA) → Coenzyme A + H+ + Octanoate (n-C8:0)  (cytosol)
   Rhea 30143, 30144; MetaNetX MNXR99140

25. Glucosamine-1-phosphate N-acetyltransferase, EC 2.3.1.157, 2.3.1.4
   Acetyl-CoA + D-Glucosamine 1-phosphate → N-Acetyl-D-glucosamine 1-phosphate + Coenzyme A + H+  (cytosol)
   Genes: k141_547038_flag_1_multi_2_0000_len_1692_2
   MetaNetX MNXR99841

26. UDP-N-acetylglucosamine diphosphorylase, EC 2.7.7.23
   N-Acetyl-D-glucosamine 1-phosphate + H+ + UTP → Diphosphate + UDP-N-acetyl-D-glucosamine  (cytosol)
   Genes: k141_547038_flag_1_multi_2_0000_len_1692_2
   MetaNetX MNXR105033

27. UDP-N-acetylglucosamine 1-carboxyvinyltransferase, EC 2.5.1.7
   Phosphoenolpyruvate + UDP-N-acetyl-D-glucosamine → Phosphate + UDP-N-acetyl-3-O-(1-carboxyvinyl)-D-glucosamine  (cytosol)
   Genes: k141_261056_flag_1_multi_2_0000_len_2775_2 or k141_540877_flag_1_multi_2_0000_len_1635_1
   Rhea 18681, 18682; KEGG R00660; MetaNetX MNXR105032

28. UDP-N-acetylenolpyruvoylglucosamine reductase, EC 1.3.1.98
   H+ + Nicotinamide adenine dinucleotide phosphate - reduced + UDP-N-acetyl-3-O-(1-carboxyvinyl)-D-glucosamine → Nicotinamide adenine dinucleotide phosphate + UDP-N-acetylmuramate  (cytosol)
   Genes: k141_73801_flag_1_multi_2_0000_len_1505_1
   Rhea 12248, 12249; KEGG R03192; MetaNetX MNXR141027

29. UDP-N-acetylmuramoyl-L-alanine synthetase, EC 6.3.2.8
   L-Alanine + ATP + UDP-N-acetylmuramate → ADP + H+ + Phosphate + UDP-N-acetylmuramoyl-L-alanine  (cytosol)
   Rhea 23372, 23373; KEGG R03193; MetaNetX MNXR141024

30. UDP-N-acetylmuramoyl-L-alanyl-D-glutamate synthetase, EC 6.3.2.9
   ATP + D-Glutamate + UDP-N-acetylmuramoyl-L-alanine → ADP + H+ + Phosphate + UDP-N-acetylmuramoyl-L-alanyl-D-glutamate  (cytosol)
   Genes: k141_633272_flag_1_multi_1_0000_len_2464_1
   Rhea 16429, 16430; KEGG R02783; MetaNetX MNXR105038

31. UDP-N-acetylmuramoyl-L-alanyl-D-glutamyl-meso-2,6-diaminopimelate synthetase, EC 6.3.2.13
   Meso-2,6-Diaminoheptanedioate + ATP + UDP-N-acetylmuramoyl-L-alanyl-D-glutamate → ADP + H+ + Phosphate + UDP-N-acetylmuramoyl-L-alanyl-D-gamma-glutamyl-meso-2,6-diaminopimelate  (cytosol)
   Genes: k141_693914_flag_1_multi_2_0000_len_2731_1
   MetaNetX MNXR105013

32. UTP-glucose-1-phosphate uridylyltransferase (irreversible), EC 2.7.7.64, 2.7.7.9
   D-Glucose 1-phosphate + H+ + UTP → Diphosphate + UDPglucose  (cytosol)
   Genes: k141_8780_flag_1_multi_2_0000_len_3707_2
   Rhea 19889, 19890; KEGG R00289; MetaNetX MNXR143121

33. GDP-mannose phyrophosphatase, EC 3.6.1.-, 3.6.1.21
   GDP-D-mannose + H2O → GMP + 2 H+ + D-Mannose 1-phosphate  (cytosol)
   Rhea 27978, 27979; KEGG R00881; MetaNetX MNXR100092

34. Glutamine-fructose-6-phosphate transaminase, EC 2.6.1.16
   D-Fructose 6-phosphate + L-Glutamine → D-Glucosamine 6-phosphate + L-Glutamate  (cytosol)
   Genes: k141_231772_flag_1_multi_1_0000_len_3084_1 or k141_312987_flag_1_multi_2_0000_len_4481_2
   MetaNetX MNXR100107

35. Phosphoglucosamine mutase, EC 5.4.2.10
   D-Glucosamine 1-phosphate ⇌ D-Glucosamine 6-phosphate  (cytosol)
   Genes: k141_231772_flag_1_multi_1_0000_len_3084_2
   Rhea 23424, 23425; KEGG R02060; MetaNetX MNXR102526

36. Glutamate racemase, EC 5.1.1.3
   D-Glutamate ⇌ L-Glutamate  (cytosol)
   Genes: k141_470050_flag_1_multi_4_0000_len_6443_3
   Rhea 12813, 12814; KEGG R00260; MetaNetX MNXR100288

37. Myo-inositol 1-phosphatase, EC 3.1.3.25
   H2O + 1D-myo-Inositol 1-phosphate → Myo-Inositol + Phosphate  (cytosol)
   Genes: k141_408988_flag_1_multi_3_0000_len_3860_2
   Rhea 27670, 27671; KEGG R01185; MetaNetX MNXR101570

38. Undecaprenyl-diphosphatase
   H2O + Undecaprenyl diphosphate → H+ + Phosphate + Undecaprenyl phosphate  (cytosol)
   Genes: k141_558122_flag_1_multi_3_0000_len_5993_4 or k141_575878_flag_1_multi_3_0000_len_3936_2
   Rhea 17069, 17070; MetaNetX MNXR105042

39. Undecaprenyl-diphosphatase (periplasm)
   H2O + Undecaprenyl diphosphate → H+ + Phosphate + Undecaprenyl phosphate  (extracellular space)
   Genes: k141_575878_flag_1_multi_3_0000_len_3936_2
   Rhea 17069, 17070; MetaNetX MNXR105042